Exchange and demand reactions in Parapedobacter koreensis Jip14
Subsystem of EMBL GEMs Parapedobacter koreensis Jip14, a genome-scale metabolic model of Parapedobacter koreensis Jip14. It holds 173 reactions.

Boundary reactions, extracellular space, both ways: D-Glucose; H2O; H+; 2-Phosphoglycolate; 3,4-Dihydroxybenzoate; L-Leucine; 3 Hydroxyphenylacetic acid; 4-Hydroxybenzoate; L-Alanine; Chloride; 5-Dehydro-D-gluconate; Dextrin; L-Arabinose; Acetaldehyde; Acetate; Phosphate; Adenosine; Inosine; Ammonium; 2-Oxoglutarate; L-Malate; D-Alanyl-D-alanine; L-Asparagine; D-Alanine; L-Glutamine; L-Arginine; Allantoin; Cys-Gly; D Arabinose; Fe3+; Ornithine; L-Aspartate; Arsenite; Arsenate; Potassium; L-Proline; Cellobiose; Methanol; Butanol; Butanesulfonate; Butyrate (n-C4:0); Benzoate; Calcium; Choline sulfate; Citrate; Magnesium; Mn2+; Co2+; Zinc; Succinate; Formate; Cold adapted KDO(2)-lipid (A); CO2; Core oligosaccharide lipid A; Cu2+; Cu+; O2; L-Glutamate; Cytidine; Diacetyl; Deoxyadenosine; Deoxyinosine; DAMP; DCMP; Deoxycytidine; DGMP; Deoxyguanosine; Dihydroxyacetone; DIMP; D-Lactate; Dimethyl sulfide; Dimethyl sulfoxide; Deoxyribose; DUMP; Deoxyuridine; D-Galacturonate; Ethanolamine; Ethanesulfonate; Ethanol; H2; Fe2+; Enterochelin; Fe-enterobactin; L-Fucose; Fumarate; Sn-Glycero-3-phosphoethanolamine; D-Galactose; D-Galactonate; D-Galactarate; Galactitol; Reduced glutathione; D-Gluconate; D Gluconate; D-Glucarate; D-Glucuronate; Beta-1,3/1,4-glucan (Barley, n=6, Glc beta1->3,4 Glc); Beta-1,3/1,4-glucan (Barley, n=4, Glc beta1->3,4 Glc); Glycine betaine; Glycolate; Glycerol; 4-Amino-4-deoxy-L-arabinose modified core oligosaccharide lipid A (G. metallireducens, variant 2); GMP; Guanosine; Oxidized glutathione; Hydrogen peroxide; Guanine; Hydrogen sulfide; Protoheme; 4-Hydroxyphenylacetate; Hypoxanthine; Taurine; Isobutyrate; L-Idonate; L-Isoleucine; Myo-Inositol; Isethionic acid; KDO(2)-lipid IV(A); Lactose; L-Lactate; Laminaribiose; Laminarin (n=30 repeat units, beta -1,3 glc); L-Lyxose; D-Malate; Maltoheptaose; Maltohexaose; Melibiose; Undecaprenyl diphosphate; Nitrogen; NMN; Nitrite; N Ribosylnicotinamide C11H15N2O5; Nitrate; Uridine; (O16 antigen)x4 core oligosaccharide lipid A; Oxaloacetate; Orotate; Phenylacetic acid; Propionate (n-C3:0); Putrescine; Pyruvate; UDPglucose; Sulfate; L-Valine; Raffinose; Ribitol; Spermidine; UDPgalactose; L-Rhamnose; Salmochelin-S4-Fe-III; Salmochelin-S4.

Boundary reactions, extracellular space, both ways: D-Sorbitol; Shikimate; Sulfite; Sulfur; Sulfoacetate; D-tartrate; Thiamin; Thymidine; Toluene; Trehalose; Thiosulfate; Undecaprenyl phosphate; Xanthosine; Xylan (12 backbone units, 3 glcur side chain); Xylan (4 backbone units, 1 glcur side chain); Xylan (8 backbone units, 2 glcur side chain); Xylotriose; D-Xylose; Xylobiose.

Boundary reactions, cytosol, leaves the system: P-Cresol; 5'-deoxyribose; Aminoacetaldehyde; Siroheme.